One subsystem of AGORA2 Enterococcus faecalis B1678, a genome-scale metabolic model of Enterococcus faecalis B1678, version 2.01: 12 reactions and 12 genes.

reaction | equation | compartment | EC | gene rule | PMID
5aizc decarboxylase | 5-amino-1-(5-phospho-D-ribosyl)imidazole-4-carboxylate + H+ → 5-amino-1-(5-phospho-D-ribosyl)imidazole + CO2 | cytosol | 4.1.1.21 | (Enterococcus_faecalis_B1678__.RAST.CDS.2350 and (Enterococcus_faecalis_B1678__.RAST.CDS.2349 or Enterococcus_faecalis_B1678__.RAST.CDS.2851)) or (Enterococcus_faecalis_B1678__.RAST.CDS.2851 or Enterococcus_faecalis_B1678__.RAST.CDS.2349) or Enterococcus_faecalis_B1678__.RAST.CDS.2350 | -
Adenosine Deaminase | Adenosine + H2O + H+ → Inosine + Ammonium | cytosol | 3.5.4.4 | Enterococcus_faecalis_B1678__.RAST.CDS.169 | -
Purine-Nucleoside Phosphorylase (Inosine) | Inosine + phosphate ⇌ Hypoxanthine + alpha-D-Ribose 1-phosphate | cytosol | 2.4.2.1, 2.4.2.15 | Enterococcus_faecalis_B1678__.RAST.CDS.181 or Enterococcus_faecalis_B1678__.RAST.CDS.182 | -
Purine-Nucleoside Phosphorylase (Deoxyinosine) | Deoxyinosine + phosphate ⇌ 2-Deoxy-D-ribose 1-phosphate + Hypoxanthine | cytosol | 2.4.2.1, 2.4.2.4 | Enterococcus_faecalis_B1678__.RAST.CDS.182 or Enterococcus_faecalis_B1678__.RAST.CDS.181 | -
Purine-Nucleoside Phosphorylase (Deoxyadenosine) | 2-deoxyadenosine + phosphate ⇌ 2-Deoxy-D-ribose 1-phosphate + Adenine | cytosol | 2.4.2.1 | Enterococcus_faecalis_B1678__.RAST.CDS.182 or Enterococcus_faecalis_B1678__.RAST.CDS.181 | -
Purine-Nucleoside Phosphorylase (Deoxyguanosine) | Deoxyguanosine + phosphate ⇌ 2-Deoxy-D-ribose 1-phosphate + Guanine | cytosol | 2.4.2.1, 2.4.2.4 | Enterococcus_faecalis_B1678__.RAST.CDS.181 or Enterococcus_faecalis_B1678__.RAST.CDS.182 | -
Purine-Nucleoside Phosphorylase (Guanosine) | Guanosine + phosphate ⇌ Guanine + alpha-D-Ribose 1-phosphate | cytosol | 2.4.2.1, 2.4.2.15 | Enterococcus_faecalis_B1678__.RAST.CDS.181 or Enterococcus_faecalis_B1678__.RAST.CDS.182 | -
adenosine hydrolase | Adenosine + H2O → Adenine + D-ribose | cytosol | 3.2.2.8 | Enterococcus_faecalis_B1678__.RAST.CDS.2482 | -
allantoinase | Allantoin + H2O → allantoate + H+ | cytosol | 3.5.2.5 | Enterococcus_faecalis_B1678__.RAST.CDS.423 | -
5-Nucleotidase (IMP) | H2O + IMP → Inosine + phosphate | cytosol | 3.1.3.5, 3.1.3.99 | Enterococcus_faecalis_B1678__.RAST.CDS.104 | -
xanthine phosphoribosyltransferase | 5-Phospho-alpha-D-ribose 1-diphosphate + Xanthine → Diphosphate + Xanthosine 5-phosphate | cytosol | 2.4.2.22, 2.4.2.8 | Enterococcus_faecalis_B1678__.RAST.CDS.253 or Enterococcus_faecalis_B1678__.RAST.CDS.2853 | -
Xanthine:NAD+ Oxidoreductase | H2O + NAD+ + Xanthine → H+ + NADH + Urate | cytosol | 1.17.1.4 | Enterococcus_faecalis_B1678__.RAST.CDS.3012 and Enterococcus_faecalis_B1678__.RAST.CDS.3012 and unknown gene | -

Subsystem: Purine catabolism